571438.0 (lanl/friendlyNets): Nicotinate and nicotinamide metabolism
Organism: Desulfovibrio legallii
13 reactions and 11 genes.
The model file names no subsystems; reactions are grouped by the subsystem or pathway that their identifiers have in BiGG, VMH, KEGG or MetaCyc, so a group may be only a fragment of its pathway.

1. Nicotinamide ribonucleotide phosphohydrolase (rxn01670_c0), EC 3.1.3.5
   Nicotinamide ribonucleotide + H2O → N-Ribosylnicotinamide + Phosphate  (cytosol)
   Genes: SDF86359.1 or SDF94852.1

2. N-Ribosylnicotinamide:orthophosphate ribosyltransferase (rxn01646_c0), EC 2.4.2.1
   Phosphate + N-Ribosylnicotinamide ⇌ Nicotinamide + H+ + Ribose 1-phosphate  (cytosol)
   Genes: SDF98749.1

3. Nicotinate D-ribonucleoside:orthophosphate ribosyltransferase (rxn01647_c0), EC 2.4.2.1
   Phosphate + Nicotinate D-ribonucleoside ⇌ Niacin + H+ + Ribose 1-phosphate  (cytosol)
   Genes: SDF98749.1

4. Nicotinate D-ribonucleotide:diphosphate phosphoribosyltransferase (rxn01265_c0), EC 2.4.2.11
   PRPP + Niacin → PPi + Nicotinate ribonucleotide  (cytosol)

5. Nicotinate D-ribonucleotide phosphohydrolase (rxn02400_c0), EC 3.1.3.5
   Nicotinate ribonucleotide + H2O → Nicotinate D-ribonucleoside + Phosphate  (cytosol)
   Genes: SDF86359.1 or SDF94852.1 or SDF24202.1

6. Nicotinamide-D-ribonucleotide amidohydrolase (rxn01669_c0), EC 3.5.1.42
   H2O + Nicotinamide ribonucleotide ⇌ NH3 + Nicotinate ribonucleotide  (cytosol)
   Genes: SDF97074.1

7. ATP:nicotinamide-nucleotide adenylyltransferase (rxn02155_c0), EC 2.7.7.1, 2.7.7.18
   ATP + Nicotinate ribonucleotide ⇌ Deamido-NAD + PPi  (cytosol)
   Genes: SDF56881.1

8. deamido-NAD+:ammonia ligase (AMP-forming) (rxn00138_c0), EC 6.3.1.5, 6.3.5.1
   ATP + NH3 + Deamido-NAD → NAD + PPi + AMP + 2 H+  (cytosol)
   Genes: SDF89705.1

9. ATP:nicotinamide-nucleotide adenylyltransferase (rxn00105_c0), EC 2.7.7.1, 2.7.7.18
   ATP + Nicotinamide ribonucleotide → NAD + PPi  (cytosol)
   Genes: SDF56881.1

10. ATP:NAD+ 2'-phosphotransferase (rxn00077_c0), EC 2.7.1.23
   ATP + NAD → NADP + ADP + H+  (cytosol)
   Genes: SDF49105.1

11. L-aspartate:oxygen oxidoreductase (rxn00338_c0), EC 1.4.3.16
   O2 + L-Aspartate → H2O2 + H+ + Iminoaspartate  (cytosol)
   Genes: SDF25504.1

12. glycerone phosphate:iminosuccinate alkyltransferase (cyclizing) (rxn02988_c0), EC 2.5.1.72
   Glycerone-phosphate + Iminoaspartate → Quinolinate + 2 H2O + Phosphate  (cytosol)
   Genes: SDF25469.1

13. Nicotinate-nucleotide:pyrophosphate phosphoribosyltransferase (carboxylating) (rxn02402_c0), EC 2.4.2.19
   H+ + PRPP + Quinolinate → CO2 + PPi + Nicotinate ribonucleotide  (cytosol)
   Genes: SDF25434.1